A KEGG organism pathway
Organism: Mesorhizobium sp. WSM1497 (Prokaryotes > Bacteria > Alphaproteobacteria > Mesorhizobium)
Genes are placed on KEGG's reference pathway by orthology. The organism may not use every step.

[Reaction sequence 1]
Step 1: IMP => Xanthosine 5'-phosphate. IMP + NAD+ + H2O <=> Xanthosine 5'-phosphate + NADH + H+ (R01130, EC 1.1.1.205). Catalysed by IMP dehydrogenase: A9K65_024905.
Step 2: Xanthosine 5'-phosphate => GMP. ATP + Xanthosine 5'-phosphate + Ammonia <=> AMP + Diphosphate + GMP (R01230, EC 6.3.5.2). Catalysed by GMP synthase (glutamine-hydrolysing): A9K65_005450, A9K65_013315. Alternatively: ATP + Xanthosine 5'-phosphate + L-Glutamine + H2O <=> AMP + Diphosphate + GMP + L-Glutamate (R01231, EC 6.3.5.2). Catalysed by GMP synthase (glutamine-hydrolysing): A9K65_005450, A9K65_013315.
Step 3: GMP <=> GDP. ATP + GMP <=> ADP + GDP (R00332, EC 2.7.4.8). Catalysed by guanylate kinase: A9K65_026100.
Step 4: GDP <=> GTP. ATP + GDP <=> ADP + GTP (R00330, EC 2.7.4.6). Catalysed by nucleoside-diphosphate kinase: A9K65_025920.

[Reaction sequence 2]
Step 1: UMP <=> UDP. ATP + UMP <=> ADP + UDP (R00158, EC 2.7.4.22). Catalysed by uridylate kinase: A9K65_022195.
Step 2: UDP <=> UTP. ATP + UDP <=> ADP + UTP (R00156, EC 2.7.4.6). Catalysed by nucleoside-diphosphate kinase: A9K65_025920.
Step 3: UTP => CTP. ATP + UTP + Ammonia <=> ADP + Orthophosphate + CTP (R00571, EC 6.3.4.2). Catalysed by CTP synthase: A9K65_022060. Alternatively: ATP + UTP + L-Glutamine + H2O <=> ADP + Orthophosphate + CTP + L-Glutamate (R00573, EC 6.3.4.2). Catalysed by CTP synthase: A9K65_022060.
Step 4: CTP <=> CDP. ATP + CDP <=> ADP + CTP (R00570, EC 2.7.4.6). Catalysed by nucleoside-diphosphate kinase: A9K65_025920.

[Reaction sequence 3 (genes listed for only part of it)]
Step 1: AMP => IMP. Reaction R00181. No gene is listed for this step.
Step 2: IMP => Inosine. IMP + H2O <=> Inosine + Orthophosphate (R01126, EC 3.1.3.5). Catalysed by 5'-nucleotidase: A9K65_013765, A9K65_030790; 5'/3'-nucleotidase: A9K65_007550, A9K65_018855; 5'-nucleotidase / UDP-sugar diphosphatase: A9K65_009865.
Step 3: From the substrate of step 1: AMP => Adenosine. AMP + H2O <=> Adenosine + Orthophosphate (R00183, EC 3.1.3.5). Catalysed by 5'-nucleotidase: A9K65_013765, A9K65_030790; 5'/3'-nucleotidase: A9K65_007550, A9K65_018855; 5'-nucleotidase / UDP-sugar diphosphatase: A9K65_009865.
Step 4: Adenosine => Inosine. Adenosine + H2O <=> Inosine + Ammonia (R01560, EC 3.5.4.4). Catalysed by adenosine deaminase: A9K65_009325; purine-nucleoside/S-methyl-5'-thioadenosine phosphorylase / adenosine deaminase: A9K65_011395.
Step 5: Inosine <=> Hypoxanthine. Inosine + Orthophosphate <=> Hypoxanthine + alpha-D-Ribose 1-phosphate (R01863, EC 2.4.2.1). Catalysed by purine-nucleoside phosphorylase: A9K65_009345; purine-nucleoside phosphorylase: A9K65_022715; purine-nucleoside/S-methyl-5'-thioadenosine phosphorylase / adenosine deaminase: A9K65_011395.
Step 6: Hypoxanthine => Xanthine. Hypoxanthine + NAD+ + H2O <=> Xanthine + NADH + H+ (R01768, EC 1.17.1.4). Catalysed by xanthine dehydrogenase YagR molybdenum-binding subunit: A9K65_015720, A9K65_015735, A9K65_020290; xanthine dehydrogenase YagS FAD-binding subunit: A9K65_015725, A9K65_015740, A9K65_020285; xanthine dehydrogenase small subunit: A9K65_001860; xanthine dehydrogenase large subunit: A9K65_001855; xanthine dehydrogenase YagT iron-sulfur-binding subunit: A9K65_015730, A9K65_015745, A9K65_020280.
Step 7: Xanthine => Urate. Xanthine + NAD+ + H2O <=> Urate + NADH + H+ (R02103, EC 1.17.1.4). Catalysed by xanthine dehydrogenase YagR molybdenum-binding subunit: A9K65_015720, A9K65_015735, A9K65_020290; xanthine dehydrogenase YagS FAD-binding subunit: A9K65_015725, A9K65_015740, A9K65_020285; xanthine dehydrogenase small subunit: A9K65_001860; xanthine dehydrogenase large subunit: A9K65_001855; xanthine dehydrogenase YagT iron-sulfur-binding subunit: A9K65_015730, A9K65_015745, A9K65_020280.

[Reaction sequence 4]
Step 1: IMP => N6-(1,2-Dicarboxyethyl)-AMP. GTP + IMP + L-Aspartate <=> GDP + Orthophosphate + N6-(1,2-Dicarboxyethyl)-AMP (R01135, EC 6.3.4.4). Catalysed by adenylosuccinate synthase: A9K65_006725.
Step 2: N6-(1,2-Dicarboxyethyl)-AMP => AMP. N6-(1,2-Dicarboxyethyl)-AMP <=> Fumarate + AMP (R01083, EC 4.3.2.2). Catalysed by adenylosuccinate lyase: A9K65_024060.
Step 3: AMP <=> ADP. ATP + AMP <=> 2 ADP (R00127, EC 2.7.4.3). Catalysed by adenylate kinase: A9K65_019630.
Step 4: ADP <=> ATP. ATP + NDP <=> ADP + Nucleoside triphosphate (R00331, EC 2.7.4.6). Catalysed by nucleoside-diphosphate kinase: A9K65_025920.

[Reaction sequence 5]
Step 1: GMP => Guanosine. GMP + H2O <=> Guanosine + Orthophosphate (R01227, EC 3.1.3.5). Catalysed by 5'-nucleotidase: A9K65_013765, A9K65_030790; 5'/3'-nucleotidase: A9K65_007550, A9K65_018855; 5'-nucleotidase / UDP-sugar diphosphatase: A9K65_009865.
Step 2: Guanosine <=> Guanine. Guanosine + Orthophosphate <=> Guanine + alpha-D-Ribose 1-phosphate (R02147, EC 2.4.2.1). Catalysed by purine-nucleoside phosphorylase: A9K65_009345; purine-nucleoside phosphorylase: A9K65_022715; purine-nucleoside/S-methyl-5'-thioadenosine phosphorylase / adenosine deaminase: A9K65_011395.
Step 3: Guanine => Xanthine. Guanine + H2O <=> Xanthine + Ammonia (R01676, EC 3.5.4.3). Catalysed by guanine deaminase: A9K65_001825.
Step 4: Xanthine => Urate. Reaction R02103 (A9K65_015720, A9K65_015735, A9K65_020290, A9K65_015725, A9K65_015740, A9K65_020285, A9K65_001860, A9K65_001855, A9K65_015730, A9K65_015745, A9K65_020280), as in step 7 of reaction sequence 3.

[Reaction sequence 6]
Step 1: ADP => dADP. dADP + Thioredoxin disulfide + H2O <=> Thioredoxin + ADP (R02017, EC 1.17.4.1). Catalysed by ribonucleoside-diphosphate reductase alpha chain: A9K65_023555.
Step 2: dADP <=> dATP. ATP + dADP <=> ADP + dATP (R01137, EC 2.7.4.6). Catalysed by nucleoside-diphosphate kinase: A9K65_025920.
Step 3: New starting compound: GDP => dGDP. dGDP + Thioredoxin disulfide + H2O <=> GDP + Thioredoxin (R02019, EC 1.17.4.1). Catalysed by ribonucleoside-diphosphate reductase alpha chain: A9K65_023555.
Step 4: dGDP <=> dGTP. ATP + dGDP <=> ADP + dGTP (R01857, EC 2.7.4.6). Catalysed by nucleoside-diphosphate kinase: A9K65_025920.
Step 5: New starting compound: CDP => dCDP. dCDP + Thioredoxin disulfide + H2O <=> Thioredoxin + CDP (R02024, EC 1.17.4.1). Catalysed by ribonucleoside-diphosphate reductase alpha chain: A9K65_023555.
Step 6: dCDP <=> dCTP. ATP + dCDP <=> ADP + dCTP (R02326, EC 2.7.4.6). Catalysed by nucleoside-diphosphate kinase: A9K65_025920.
Step 7: New starting compound: UDP <=> dUDP. dUDP + Thioredoxin disulfide + H2O <=> Thioredoxin + UDP (R02018, EC 1.17.4.1). Catalysed by ribonucleoside-diphosphate reductase alpha chain: A9K65_023555.
Step 8: dUDP <=> dUTP. ATP + dUDP <=> ADP + dUTP (R02331, EC 2.7.4.6). Catalysed by nucleoside-diphosphate kinase: A9K65_025920.

[Reaction sequence 7]
Step 1: UDP <=> dUDP. Reaction R02018 (A9K65_023555), as in step 7 of reaction sequence 6.
Step 2: dUDP <=> dUTP. Reaction R02331 (A9K65_025920), as in step 8 of reaction sequence 6.
Step 3: dUTP => dUMP. dUTP + H2O <=> dUMP + Diphosphate (R02100, EC 3.6.1.23). Catalysed by dUTP diphosphatase: A9K65_000830.
Step 4: dUMP => dTMP. dUMP + 5,10-Methylenetetrahydrofolate <=> Dihydrofolate + dTMP (R02101, EC 2.1.1.45). Catalysed by thymidylate synthase: A9K65_017410.
Step 5: dTMP => dTDP. ATP + dTMP <=> ADP + dTDP (R02094, EC 2.7.4.9). Catalysed by dTMP kinase: A9K65_020355.
Step 6: dTDP <=> dTTP. ATP + dTDP <=> ADP + dTTP (R02093, EC 2.7.4.6). Catalysed by nucleoside-diphosphate kinase: A9K65_025920.

[Further reactions]
  AMP => Adenine. AMP + H2O <=> Adenine + D-Ribose 5-phosphate (R00182, EC 3.2.2.4). Catalysed by AMP nucleosidase: A9K65_026750.
  Adenine <=> AMP. AMP + Diphosphate <=> Adenine + 5-Phospho-alpha-D-ribose 1-diphosphate (R00190, EC 2.4.2.7). Catalysed by adenine phosphoribosyltransferase: A9K65_011315.
  Adenine => Hypoxanthine. Adenine + H2O <=> Hypoxanthine + Ammonia (R01244, EC 3.5.4.2). Catalysed by adenine deaminase: A9K65_018970.
  Hypoxanthine => IMP. IMP + Diphosphate <=> Hypoxanthine + 5-Phospho-alpha-D-ribose 1-diphosphate (R01132, EC 2.4.2.8). Catalysed by hypoxanthine phosphoribosyltransferase: A9K65_007935.
  dGTP => Deoxyguanosine. dGTP + H2O <=> Deoxyguanosine + Triphosphate (R01856, EC 3.1.5.1). Catalysed by dGTPase: A9K65_018805.
  dGMP => Deoxyguanosine. dGMP + H2O <=> Deoxyguanosine + Orthophosphate (R01968, EC 3.1.3.5, 3.1.3.89). Catalysed by 5'-nucleotidase: A9K65_013765, A9K65_030790; 5'/3'-nucleotidase: A9K65_007550, A9K65_018855; 5'-nucleotidase: A9K65_026405; 5'-nucleotidase / UDP-sugar diphosphatase: A9K65_009865.
  Deoxyguanosine <=> Guanine. Deoxyguanosine + Orthophosphate <=> Guanine + 2-Deoxy-D-ribose 1-phosphate (R01969, EC 2.4.2.1). Catalysed by purine-nucleoside phosphorylase: A9K65_009345; purine-nucleoside phosphorylase: A9K65_022715.
  Guanine => GMP. GMP + Diphosphate <=> Guanine + 5-Phospho-alpha-D-ribose 1-diphosphate (R01229, EC 2.4.2.22, 2.4.2.8). Catalysed by hypoxanthine phosphoribosyltransferase: A9K65_007935; xanthine phosphoribosyltransferase: A9K65_023540.
  dGMP <=> dGDP. ATP + dGMP <=> ADP + dGDP (R02090, EC 2.7.4.8). Catalysed by guanylate kinase: A9K65_026100.
  Cytosine => Uracil. Cytosine + H2O <=> Uracil + Ammonia (R00974, EC 3.5.4.1). Catalysed by cytosine/creatinine deaminase: A9K65_000780, A9K65_017990.
  Uracil => UMP. UMP + Diphosphate <=> Uracil + 5-Phospho-alpha-D-ribose 1-diphosphate (R00966, EC 2.4.2.9). Catalysed by uracil phosphoribosyltransferase: A9K65_009330.
  UMP => Uridine. UMP + H2O <=> Uridine + Orthophosphate (R00963, EC 3.1.3.5). Catalysed by 5'-nucleotidase: A9K65_013765, A9K65_030790; 5'/3'-nucleotidase: A9K65_007550, A9K65_018855; 5'-nucleotidase / UDP-sugar diphosphatase: A9K65_009865.
  CMP => Cytidine. CMP + H2O <=> Cytidine + Orthophosphate (R00511, EC 3.1.3.5). Catalysed by 5'-nucleotidase: A9K65_013765, A9K65_030790; 5'/3'-nucleotidase: A9K65_007550, A9K65_018855; 5'-nucleotidase / UDP-sugar diphosphatase: A9K65_009865.
  CMP <=> CDP. ATP + CMP <=> ADP + CDP (R00512, EC 2.7.4.25). Catalysed by CMP/dCMP kinase: A9K65_001560.
  Cytidine => Uridine. Cytidine + H2O <=> Uridine + Ammonia (R01878, EC 3.5.4.5). Catalysed by cytidine deaminase: A9K65_009350.
  dCMP => dUMP. dCMP + H2O <=> dUMP + Ammonia (R01663, EC 3.5.4.12). Catalysed by dCMP deaminase: A9K65_010810.
  dUMP => dUDP. ATP + dUMP <=> ADP + dUDP (R02098, EC 2.7.4.9). Catalysed by dTMP kinase: A9K65_020355.
  dUMP => Deoxyuridine. dUMP + H2O <=> Deoxyuridine + Orthophosphate (R02102, EC 3.1.3.5, 3.1.3.89). Catalysed by 5'-nucleotidase: A9K65_013765, A9K65_030790; 5'/3'-nucleotidase: A9K65_007550, A9K65_018855; 5'-nucleotidase: A9K65_026405; 5'-nucleotidase / UDP-sugar diphosphatase: A9K65_009865.
  Deoxyuridine => dUMP. ATP + Deoxyuridine <=> ADP + dUMP (R02099, EC 2.7.1.21). Catalysed by thymidine kinase: A9K65_011145.
  dCMP => Deoxycytidine. dCMP + H2O <=> Deoxycytidine + Orthophosphate (R01664, EC 3.1.3.5, 3.1.3.89). Catalysed by 5'-nucleotidase: A9K65_013765, A9K65_030790; 5'/3'-nucleotidase: A9K65_007550, A9K65_018855; 5'-nucleotidase: A9K65_026405; 5'-nucleotidase / UDP-sugar diphosphatase: A9K65_009865.
  dCMP <=> dCDP. ATP + dCMP <=> ADP + dCDP (R01665, EC 2.7.4.25). Catalysed by CMP/dCMP kinase: A9K65_001560.
  Deoxycytidine => Deoxyuridine. Deoxycytidine + H2O <=> Deoxyuridine + Ammonia (R02485, EC 3.5.4.5). Catalysed by cytidine deaminase: A9K65_009350.
  dCTP => dUTP. dCTP + H2O <=> dUTP + Ammonia (R02325, EC 3.5.4.13). Catalysed by dCTP deaminase: A9K65_032090.
  dTMP => Thymidine. dTMP + H2O <=> Thymidine + Orthophosphate (R01569, EC 3.1.3.5, 3.1.3.89). Catalysed by 5'-nucleotidase: A9K65_013765, A9K65_030790; 5'/3'-nucleotidase: A9K65_007550, A9K65_018855; 5'-nucleotidase: A9K65_026405; 5'-nucleotidase / UDP-sugar diphosphatase: A9K65_009865.
  Thymidine => dTMP. ATP + Thymidine <=> ADP + dTMP (R01567, EC 2.7.1.21). Catalysed by thymidine kinase: A9K65_011145.
  Thymidine <=> Thymine. Thymidine + Orthophosphate <=> Thymine + 2-Deoxy-D-ribose 1-phosphate (R01570, EC 2.4.2.4). Catalysed by thymidine phosphorylase: A9K65_009340.
  dTTP => dTMP. dTTP + H2O <=> dTMP + Diphosphate (R11323, EC 3.6.1.9, 3.6.1.-). Catalysed by nucleoside triphosphate diphosphatase: A9K65_019955; nucleoside triphosphate pyrophosphatase: A9K65_004480, A9K65_012405.
  Adenosine <=> Adenine. Adenosine + Orthophosphate <=> Adenine + alpha-D-Ribose 1-phosphate (R01561, EC 2.4.2.1). Catalysed by purine-nucleoside phosphorylase: A9K65_009345; purine-nucleoside phosphorylase: A9K65_022715; purine-nucleoside/S-methyl-5'-thioadenosine phosphorylase / adenosine deaminase: A9K65_011395.
  Xanthine => Xanthosine 5'-phosphate. Xanthosine 5'-phosphate + Diphosphate <=> Xanthine + 5-Phospho-alpha-D-ribose 1-diphosphate (R02142, EC 2.4.2.22, 2.4.2.8). Catalysed by hypoxanthine phosphoribosyltransferase: A9K65_007935; xanthine phosphoribosyltransferase: A9K65_023540.
  Xanthosine 5'-phosphate => Xanthosine. Xanthosine 5'-phosphate + H2O <=> Xanthosine + Orthophosphate (R02719, EC 3.1.3.5). Catalysed by 5'-nucleotidase: A9K65_013765, A9K65_030790; 5'/3'-nucleotidase: A9K65_007550, A9K65_018855; 5'-nucleotidase / UDP-sugar diphosphatase: A9K65_009865.
  Xanthosine <=> Xanthine. Xanthosine + Orthophosphate <=> Xanthine + alpha-D-Ribose 1-phosphate (R02297, EC 2.4.2.1). Catalysed by purine-nucleoside phosphorylase: A9K65_009345; purine-nucleoside phosphorylase: A9K65_022715.
  ATP => AMP. ATP + H2O <=> AMP + Diphosphate (R00087, EC 3.6.1.9). Catalysed by nucleoside triphosphate diphosphatase: A9K65_019955.
  GTP => GMP. GTP + H2O <=> GMP + Diphosphate (R00426, EC 3.6.1.9). Catalysed by nucleoside triphosphate diphosphatase: A9K65_019955.
  UTP => UMP. UTP + H2O <=> UMP + Diphosphate (R00662, EC 3.6.1.9, 3.6.1.-). Catalysed by nucleoside triphosphate diphosphatase: A9K65_019955; nucleoside triphosphate pyrophosphatase: A9K65_004480, A9K65_012405.
  CTP => CMP. CTP + H2O <=> CMP + Diphosphate (R00515, EC 3.6.1.9, 3.6.1.-). Catalysed by nucleoside triphosphate diphosphatase: A9K65_019955; nucleoside triphosphate pyrophosphatase: A9K65_004480, A9K65_012405.
  XTP => Xanthosine 5'-phosphate. XTP + H2O <=> Xanthosine 5'-phosphate + Diphosphate (R02720, EC 3.6.1.66). Catalysed by XTP/dITP diphosphohydrolase: A9K65_003940.
  dIDP <=> dITP. ATP + dIDP <=> ADP + dITP (R03530, EC 2.7.4.6). Catalysed by nucleoside-diphosphate kinase: A9K65_025920.
  dITP => 2'-Deoxyinosine 5'-phosphate. dITP + H2O <=> 2'-Deoxyinosine 5'-phosphate + Diphosphate (R03531, EC 3.6.1.66). Catalysed by XTP/dITP diphosphohydrolase: A9K65_003940.
  2'-Deoxyinosine 5'-phosphate => Deoxyinosine. 2'-Deoxyinosine 5'-phosphate + H2O <=> Deoxyinosine + Orthophosphate (R12958, EC 3.1.3.5, 3.1.3.89). Catalysed by 5'-nucleotidase: A9K65_013765, A9K65_030790; 5'/3'-nucleotidase: A9K65_007550, A9K65_018855; 5'-nucleotidase: A9K65_026405; 5'-nucleotidase / UDP-sugar diphosphatase: A9K65_009865.
  Deoxyinosine <=> Hypoxanthine. Deoxyinosine + Orthophosphate <=> Hypoxanthine + 2-Deoxy-D-ribose 1-phosphate (R02748, EC 2.4.2.1). Catalysed by purine-nucleoside phosphorylase: A9K65_009345; purine-nucleoside phosphorylase: A9K65_022715.
  IDP <=> ITP. ATP + IDP <=> ADP + ITP (R00722, EC 2.7.4.6). Catalysed by nucleoside-diphosphate kinase: A9K65_025920.
  dAMP <=> dADP. ATP + dAMP <=> ADP + dADP (R01547, EC 2.7.4.3). Catalysed by adenylate kinase: A9K65_019630.
  dAMP => Deoxyadenosine. dAMP + H2O <=> Deoxyadenosine + Orthophosphate (R02088, EC 3.1.3.5, 3.1.3.89). Catalysed by 5'-nucleotidase: A9K65_013765, A9K65_030790; 5'/3'-nucleotidase: A9K65_007550, A9K65_018855; 5'-nucleotidase: A9K65_026405; 5'-nucleotidase / UDP-sugar diphosphatase: A9K65_009865.
  Deoxyadenosine => Deoxyinosine. Deoxyadenosine + H2O <=> Deoxyinosine + Ammonia (R02556, EC 3.5.4.4). Catalysed by adenosine deaminase: A9K65_009325.
  Deoxyadenosine <=> Adenine. Deoxyadenosine + Orthophosphate <=> Adenine + 2-Deoxy-D-ribose 1-phosphate (R02557, EC 2.4.2.1). Catalysed by purine-nucleoside phosphorylase: A9K65_009345; purine-nucleoside phosphorylase: A9K65_022715.

The pathway described above: Nucleotide metabolism - Mesorhizobium sp. WSM1497
KEGG pathway mesw01232
Class: Pathway map

[Modules complete in this genome]
  Adenine ribonucleotide biosynthesis, IMP => ADP,ATP (M00049)
  Guanine ribonucleotide biosynthesis, IMP => GDP,GTP (M00050)
  Pyrimidine ribonucleotide biosynthesis, UMP => UDP/UTP,CDP/CTP (M00052)
  Guanine ribonucleotide degradation, GMP => Urate (M00959)
  Adenine ribonucleotide degradation, AMP => Urate (M00958)
